Cardiolipin Biosynthesis CL(16:0/22:5(4Z,7Z,10Z,13Z,16Z)/18:1(9Z)/22:5(4Z,7Z,10Z,13Z,16Z)) (SMP0068814, PW069827)

Organism: Mus musculus
Category: Metabolite Pathway / Metabolic
Propagated by homology from SMP0027365

Description
Cardiolipin (CL) is an important component of the inner mitochondrial membrane where it constitutes about 20% of the total lipid composition. It is essential for the optimal function of numerous enzymes that are involved in mitochondrial energy metabolism (Wikipedia). Cardiolipin biosynthesis occurs mainly in the mitochondria, but there also exists an alternative synthesis route for CDP-diacylglycerol that takes place in the endoplasmic reticulum. This second route may supplement this pathway. All membrane-localized enzymes are coloured dark green in the image. First, dihydroxyacetone phosphate (or glycerone phosphate) from glycolysis is used by the cytosolic enzyme glycerol-3-phosphate dehydrogenase [NAD(+)] to synthesize sn-glycerol 3-phosphate. Second, the mitochondrial outer membrane enzyme glycerol-3-phosphate acyltransferase esterifies an acyl-group to the sn-1 position of sn-glycerol 3-phosphate to form 1-acyl-sn-glycerol 3-phosphate (lysophosphatidic acid or LPA). Third, the enzyme 1-acyl-sn-glycerol-3-phosphate acyltransferase converts LPA into phosphatidic acid (PA or 1,2-diacyl-sn-glycerol 3-phosphate) by esterifying an acyl-group to the sn-2 position of the glycerol backbone. PA is then transferred to the inner mitochondrial membrane to continue cardiolipin synthesis. Fourth, magnesium-dependent phosphatidate cytidylyltransferase catalyzes the conversion of PA into CDP-diacylglycerol. Fifth, CDP-diacylglycerol--glycerol-3-phosphate 3-phosphatidyltransferase synthesizes phosphatidylglycerophosphate (PGP). Sixth, phosphatidylglycerophosphatase and protein-tyrosine phosphatase dephosphorylates PGP to form phosphatidylglycerol (PG). Last, cardiolipin synthase catalyzes the synthesis of cardiolipin by transferring a phosphatidyl group from a second CDP-diacylglycerol to PG. It requires a divalent metal cation cofactor.

Steps
1. NADH + Dihydroxyacetone phosphate + Hydrogen Ion => NAD + Glycerol 3-phosphate; enzyme: Glycerol-3-phosphate dehydrogenase [NAD(+)], cytoplasmic (Gpd1)
2. Palmityl-CoA + Glycerol 3-phosphate => Coenzyme A + LPA(16:0/0:0); enzyme: Glycerol-3-phosphate acyltransferase 1, mitochondrial (Gpam)
3. Osbondoyl-CoA + LPA(16:0/0:0) => Coenzyme A + PA(16:0/22:5(4Z,7Z,10Z,13Z,16Z)); enzyme: 1-acyl-sn-glycerol-3-phosphate acyltransferase epsilon (Agpat5)
4. Transport: PA(16:0/22:5(4Z,7Z,10Z,13Z,16Z)) [Mitochondrial Outer Membrane] => PA(16:0/22:5(4Z,7Z,10Z,13Z,16Z)) [Mitochondrial Inner Membrane]
5. PA(16:0/22:5(4Z,7Z,10Z,13Z,16Z)) + Cytidine triphosphate => CDP-DG(16:0/22:5(4Z,7Z,10Z,13Z,16Z)) + Pyrophosphate; enzyme: Phosphatidate cytidylyltransferase 2 (Cds2); EC 2.7.7.41
6. CDP-DG(16:0/22:5(4Z,7Z,10Z,13Z,16Z)) + Glycerol 3-phosphate => Cytidine monophosphate + PGP(16:0/22:5(4Z,7Z,10Z,13Z,16Z)); enzyme: CDP-diacylglycerol--glycerol-3-phosphate 3-phosphatidyltransferase, mitochondrial (Pgs1); EC 2.7.8.5
7. Water + PGP(16:0/22:5(4Z,7Z,10Z,13Z,16Z)) => PG(16:0/22:5(4Z,7Z,10Z,13Z,16Z)) + Phosphate; enzyme: Phosphatidylglycerophosphatase and protein-tyrosine phosphatase 1 (Ptpmt1)
8. CDP-DG(18:1(9Z)/22:5(4Z,7Z,10Z,13Z,16Z)) + PG(16:0/22:5(4Z,7Z,10Z,13Z,16Z)) => Cytidine monophosphate + CL(16:0/22:5(4Z,7Z,10Z,13Z,16Z)/18:1(9Z)/22:5(4Z,7Z,10Z,13Z,16Z)); enzyme: Cardiolipin synthase (CMP-forming) (Crls1)

Linked pathways
Glycolysis via Dihydroxyacetone phosphate

Proteins
Glycerol-3-phosphate acyltransferase 1, mitochondrial (Gpam, Q61586); Phosphatidylglycerophosphatase and protein-tyrosine phosphatase 1 (Ptpmt1, Q66GT5); CDP-diacylglycerol--glycerol-3-phosphate 3-phosphatidyltransferase, mitochondrial (Pgs1, Q8BHF7); Phosphatidate cytidylyltransferase 2 (Cds2, Q99L43); 1-acyl-sn-glycerol-3-phosphate acyltransferase epsilon (Agpat5, Q9D1E8); Cardiolipin synthase (CMP-forming) (Crls1, Q80ZM8); Glycerol-3-phosphate dehydrogenase [NAD(+)], cytoplasmic (Gpd1, P13707)

Metabolites
CDP-DG(16:0/22:5(4Z,7Z,10Z,13Z,16Z)); CDP-DG(18:1(9Z)/22:5(4Z,7Z,10Z,13Z,16Z)); CL(16:0/22:5(4Z,7Z,10Z,13Z,16Z)/18:1(9Z)/22:5(4Z,7Z,10Z,13Z,16Z)); Coenzyme A; Cytidine monophosphate; Cytidine triphosphate; Dihydroxyacetone phosphate; Glycerol 3-phosphate; Hydrogen Ion; LPA(16:0/0:0); NAD; NADH; Osbondoyl-CoA; PA(16:0/22:5(4Z,7Z,10Z,13Z,16Z)); PG(16:0/22:5(4Z,7Z,10Z,13Z,16Z)); PGP(16:0/22:5(4Z,7Z,10Z,13Z,16Z)); Palmityl-CoA; Phosphate; Pyrophosphate; Water

References
PMID 22409430